One subsystem of 43770.575 (emmamglass/Bacterial_Pathogens_GENRE_Database), a genome-scale metabolic model of Corynebacterium striatum: 15 reactions and 16 genes.
The model file names no subsystems; reactions are grouped by the subsystem or pathway that their identifiers have in BiGG, VMH, KEGG or MetaCyc, so a group may be only a fragment of its pathway.
The model names genes by KEGG entries, such as thep:DYI95_002260. These are probably homologs, not this organism's own genes.

reaction | equation | compartment | EC | gene rule | PMID
5-Formyltetrahydrofolate Cyclo-Ligase | ATP + 5-Formyltetrahydrofolate => 5-10-Methenyltetrahydrofolate + ADP + Phosphate | cytosol | 6.3.3.2 | thep:DYI95_002260 or cstr:CBE89_09355 or lpil:LIP_0154 | -
N2-Formyl-N1-(5-phospho-D-ribosyl)glycinamide formyltransferase | N-Formyl-GAR + 2 H+ + Tetrahydrofolate <=> GAR + H2O + 5-10-Methenyltetrahydrofolate | cytosol | 2.1.2.2 | cstr:CBE89_02490 or cstr:CBE89_09470 | -
Methenyltetrahydrofolate Cyclohydrolase | H+ + 10-Formyltetrahydrofolate <=> H2O + 5-10-Methenyltetrahydrofolate | cytosol | 3.5.4.9 | cstr:CBE89_11110 | -
Methylenetetrahydrofolate Dehydrogenase (Nadp+) | NADPH + 5-10-Methenyltetrahydrofolate <=> NADP + 5-10-Methylenetetrahydrofolate | cytosol | 1.5.1.5 | cstr:CBE89_11110 | -
5-Methyltetrahydrofolate:Nad+ Oxidoreductase | NADH + H+ + 5-10-Methylenetetrahydrofolate <=> 5-Methyltetrahydrofolate + NAD | cytosol | 1.5.1.20 | bbar:RHAL1_02630 or cstr:CBE89_00995 | -
5,10-methylenetetrahydrofolate reductase (FADH)-(NADP) | NADPH + H+ + 5-10-Methylenetetrahydrofolate <=> NADP + 5-Methyltetrahydrofolate | cytosol | 1.5.1.20 | bbar:RHAL1_02630 or cstr:CBE89_00995 | -
RXN-6321 | H+ + 5-Formyltetrahydrofolate => H2O + 5-10-Methenyltetrahydrofolate | cytosol | 2.1.2.10 | cstr:CBE89_04890 or msd:MYSTI_06963 | -
10-Formyltetrahydrofolate:L-methionyl-tRNA N-formyltransferase | L-Methionyl-tRNA + 10-Formyltetrahydrofolate <=> N-Formylmethionyl-tRNA + H+ + Tetrahydrofolate | cytosol | 2.1.2.9 | cjk:jk1777 or cstr:CBE89_07570 or thef:E1B22_08265 or eat:EAT1b_2867 | -
Formate--Tetrahydrofolate Ligase | ATP + Formate + Tetrahydrofolate <=> ADP + Phosphate + 10-Formyltetrahydrofolate | cytosol | 6.3.4.3 | cstr:CBE89_07225 | -
5,6,7,8-Tetrahydrofolate:Nadp+ Oxidoreductase | Folate + 2 NADPH + 2 H+ <=> 2 NADP + Tetrahydrofolate | cytosol | 1.5.1.3 | cstr:CBE89_09545 | -
5,6,7,8-tetrahydrofolate:NADP+ oxidoreductase | NADP + Tetrahydrofolate <=> NADPH + H+ + Dihydrofolate | cytosol | 1.5.1.3 | cstr:CBE89_09545 | -
Dihydrofolate:NAD+ oxidoreductase | NAD + Dihydrofolate <=> NADH + H+ + Folate | cytosol | 1.5.1.3 | cstr:CBE89_09545 | -
5,6,7,8-Tetrahydrofolate:NAD+ oxidoreductase | 2 NAD + Tetrahydrofolate <=> 2 NADH + 2 H+ + Folate | cytosol | 1.5.1.3 | cstr:CBE89_09545 | -
Dihydrofolate:NADP+ oxidoreductase | NADP + Dihydrofolate <=> NADPH + H+ + Folate | cytosol | 1.5.1.3 | cstr:CBE89_09545 | -
5,6,7,8-Tetrahydrofolate:NAD+ oxidoreductase | NADH + H+ + Dihydrofolate <=> NAD + Tetrahydrofolate | cytosol | 1.5.1.3 | cstr:CBE89_09545 | -

Genes: thep:DYI95_002260, cstr:CBE89_09355, lpil:LIP_0154, cstr:CBE89_02490, cstr:CBE89_09470, cjk:jk1777, cstr:CBE89_07570, thef:E1B22_08265, eat:EAT1b_2867, cstr:CBE89_11110, cstr:CBE89_07225, bbar:RHAL1_02630, cstr:CBE89_00995, cstr:CBE89_04890, msd:MYSTI_06963, cstr:CBE89_09545

Subsystem: One carbon pool by folate